A KEGG organism pathway
Organism: Entamoeba histolytica (Eukaryotes > Protists > Amoebozoa > Entamoeba)
Derived from the reference map by orthology, which does not show that the pathway is active here.

## Reaction sequence 1
Step 1: Pantothenate => D-4'-Phosphopantothenate. ATP + Pantothenate <=> ADP + D-4'-Phosphopantothenate (R03018, EC 2.7.1.33). Catalysed by type II pantothenate kinase: EHI_183060.
Step 2: D-4'-Phosphopantothenate => (R)-4'-Phosphopantothenoyl-L-cysteine. CTP + D-4'-Phosphopantothenate + L-Cysteine <=> CMP + Diphosphate + (R)-4'-Phosphopantothenoyl-L-cysteine (R04231, EC 6.3.2.5). Catalysed by phosphopantothenoylcysteine decarboxylase / phosphopantothenate---cysteine ligase: EHI_092330, 50.t00036 (EHI_164490).
Step 3: (R)-4'-Phosphopantothenoyl-L-cysteine => Pantetheine 4'-phosphate. (R)-4'-Phosphopantothenoyl-L-cysteine <=> Pantetheine 4'-phosphate + CO2 (R03269, EC 4.1.1.36). Catalysed by phosphopantothenoylcysteine decarboxylase / phosphopantothenate---cysteine ligase: EHI_092330, 50.t00036.
Step 4: Pantetheine 4'-phosphate => Dephospho-CoA. ATP + Pantetheine 4'-phosphate <=> Diphosphate + Dephospho-CoA (R03035, EC 2.7.7.3). Catalysed by pantetheine-phosphate adenylyltransferase: EHI_006680.
Step 5: Dephospho-CoA => CoA. ATP + Dephospho-CoA <=> ADP + CoA (R00130, EC 2.7.1.24). Catalysed by dephospho-CoA kinase: 361.t00011 (EHI_040840), 23.t00005 (EHI_155780).

## Reaction sequence 2 (genes listed for only part of it)
Step 1: UMP <=> UDP. ATP + UMP <=> ADP + UDP (R00158, EC 2.7.4.14). Catalysed by UMP-CMP kinase: 121.t00014 (EHI_143580).
Step 2: UDP <=> UTP. ATP + UDP <=> ADP + UTP (R00156, EC 2.7.4.6). Catalysed by nucleoside-diphosphate kinase: 38.t00039 (EHI_104360).
Step 3: UTP => CTP. Reaction R00571 or R00573. No gene is listed for this step.
Step 4: CTP <=> CDP. ATP + CDP <=> ADP + CTP (R00570, EC 2.7.4.6). Catalysed by nucleoside-diphosphate kinase: 38.t00039.

## Reaction sequence 3 (genes listed for only part of it)
Step 1: IMP => N6-(1,2-Dicarboxyethyl)-AMP. Reaction R01135. No gene is listed for this step.
Step 2: N6-(1,2-Dicarboxyethyl)-AMP => AMP. Reaction R01083. No gene is listed for this step.
Step 3: AMP => ADP. ATP + AMP <=> 2 ADP (R00127, EC 2.7.4.3). Catalysed by adenylate kinase: 3.t00004 (EHI_044740), 296.t00004 (EHI_135470); adenylate kinase: 264.t00008 (EHI_001120).
Step 4: ADP => ATP. ATP + NDP <=> ADP + Nucleoside triphosphate (R00331, EC 2.7.4.6). Catalysed by nucleoside-diphosphate kinase: 38.t00039.

## Further reactions
  L-Glutamate => L-Glutamyl-tRNA(Glu). tRNA(Glu) + L-Glutamate + ATP <=> L-Glutamyl-tRNA(Glu) + Diphosphate + AMP (R05578, EC 6.1.1.17). Catalysed by glutamyl-tRNA synthetase: 23.t00028 (EHI_155570).
  Riboflavin => FMN. ATP + Riboflavin <=> ADP + FMN (R00549, EC 2.7.1.26). Catalysed by riboflavin kinase: 193.t00007 (EHI_033240).
  Nicotinate D-ribonucleotide => Deamino-NAD+. ATP + Nicotinate D-ribonucleotide <=> Diphosphate + Deamino-NAD+ (R03005, EC 2.7.7.1, 2.7.7.18). Catalysed by nicotinamide mononucleotide adenylyltransferase: EHI_010950, 130.t00019 (EHI_084990).
  Deamino-NAD+ => NAD+. ATP + Deamino-NAD+ + L-Glutamine + H2O <=> AMP + Diphosphate + NAD+ + L-Glutamate (R00257, EC 6.3.5.1). Catalysed by NAD+ synthase (glutamine-hydrolysing): 131.t00025 (EHI_134830).
  D-Fructose 6-phosphate => D-Mannose 6-phosphate. D-Mannose 6-phosphate <=> D-Fructose 6-phosphate (R00772, EC 5.3.1.8). Catalysed by mannose-6-phosphate isomerase: 90.t00031 (EHI_162210).
  D-Mannose 6-phosphate <=> D-Mannose 1-phosphate (R01818, EC 5.4.2.8). Catalysed by phosphomannomutase: 26.t00064 (EHI_179810).
  D-Glucose 1-phosphate => UDP-glucose. UTP + D-Glucose 1-phosphate <=> Diphosphate + UDP-glucose (R00289, EC 2.7.7.9). Catalysed by UTP--glucose-1-phosphate uridylyltransferase: 106.t00014 (EHI_000440).
  D-Glucuronate => L-Gulonate. L-Gulonate + NADP+ <=> D-Glucuronate + NADPH + H+ (R01481, EC 1.1.1.2). Catalysed by alcohol dehydrogenase (NADP+): 73.t00013 (EHI_039190), 34.t00053 (EHI_198760).
  2-Oxo-3-hydroxy-4-phosphobutanoate <=> O-Phospho-4-hydroxy-L-threonine. O-Phospho-4-hydroxy-L-threonine + 2-Oxoglutarate <=> 2-Oxo-3-hydroxy-4-phosphobutanoate + L-Glutamate (R05085, EC 2.6.1.52). Catalysed by phosphoserine aminotransferase: 30.t00047 (EHI_026360).
  Thiamine => Thiamin diphosphate. ATP + Thiamine <=> AMP + Thiamin diphosphate (R00619, EC 2.7.6.2). Catalysed by thiamine pyrophosphokinase: 1.t00126 (EHI_148290).
  N-Carbamoyl-L-aspartate => (S)-Dihydroorotate. (S)-Dihydroorotate + H2O <=> N-Carbamoyl-L-aspartate (R01993, EC 3.5.2.3). Catalysed by dihydroorotase: 189.t00008 (EHI_024420).
  (2R)-O-Phospho-3-sulfolactate => (2R)-3-Sulfolactate. (2R)-O-Phospho-3-sulfolactate + H2O <=> (2R)-3-Sulfolactate + Orthophosphate (R05789, EC 3.1.3.71). Catalysed by 2-phosphosulfolactate phosphatase: 87.t00023 (EHI_199080).
  L-Valine <=> 3-Methyl-2-oxobutanoic acid. L-Valine + 2-Oxoglutarate <=> 3-Methyl-2-oxobutanoic acid + L-Glutamate (R01214, EC 2.6.1.42). Catalysed by branched-chain amino acid aminotransferase: 6.t00097 (EHI_152310).
  3-Aminopropanal => beta-Alanine. 3-Aminopropanal + NAD+ + H2O <=> beta-Alanine + NADH + H+ (R00904, EC 1.2.1.3). Catalysed by aldehyde dehydrogenase (NAD+): 11.t00020 (EHI_042140).
  NAD+ => NADP+. ATP + NAD+ <=> ADP + NADP+ (R00104, EC 2.7.1.23). Catalysed by NAD+ kinase: 2.t00078 (EHI_151920).
  Pyridoxal <=> Pyridoxal phosphate. ATP + Pyridoxal <=> ADP + Pyridoxal phosphate (R00174, EC 2.7.1.35). Catalysed by pyridoxine kinase: 117.t00005 (EHI_126090).
  L-Methionine => S-Adenosyl-L-methionine. Orthophosphate + Diphosphate + S-Adenosyl-L-methionine <=> ATP + L-Methionine + H2O (R00177, EC 2.5.1.6). Catalysed by S-adenosylmethionine synthetase: EHI_004920, 103.t00003 (EHI_174250), EHI_195110.
  Nicotinate => Nicotinate D-ribonucleotide. Nicotinate D-ribonucleotide + Diphosphate + ADP + Orthophosphate <=> Nicotinate + 5-Phospho-alpha-D-ribose 1-diphosphate + ATP + H2O + H+ (R01724, EC 6.3.4.21). Catalysed by nicotinate phosphoribosyltransferase: 25.t00031 (EHI_023260).
  Pyridoxine <=> Pyridoxine phosphate. ATP + Pyridoxine <=> ADP + Pyridoxine phosphate (R01909, EC 2.7.1.35). Catalysed by pyridoxine kinase: 117.t00005.
  L-Cysteine => [Enzyme]-S-sulfanylcysteine. [Enzyme]-cysteine + L-Cysteine <=> [Enzyme]-S-sulfanylcysteine + L-Alanine (R07460, EC 2.8.1.7). Catalysed by cysteine desulfurase: 33.t00021 (EHI_136380).
  Retinol <=> Retinal. Retinol + NADP+ <=> Retinal + NADPH + H+ (R08379, EC 1.1.1.300). Catalysed by retinol dehydrogenase 12: 188.t00008 (EHI_179310).

Name of this pathway: Biosynthesis of cofactors - Entamoeba histolytica
KEGG pathway ehi01240
Class: Pathway map

## Modules complete in this genome
  Coenzyme A biosynthesis, pantothenate => CoA (M00120)
